AGORA2 Escherichia coli PA45: Purine synthesis
Organism: Escherichia coli PA45
13 reactions and 11 genes.

- N6-(1,2-Dicarboxyethyl)-AMP ⇌ AMP + Fumarate in the cytosol. adenylsuccinate lyase (EC 4.3.2.2), encoded by BD57_RS17580. Rhea 16856; KEGG R01083; MetaNetX MNXR95493.
- (S)-2-[5-Amino-1-(5-phospho-D-ribosyl)imidazole-4-carboxamido]succinate ⇌ 5-Amino-1-(5-Phospho-D-ribosyl)imidazole-4-carboxamide + Fumarate in the cytosol. adenylosuccinate lyase (EC 4.3.2.2), encoded by BD57_RS17580. MetaNetX MNXR95494.
- 10-Formyltetrahydrofolate + 5-Amino-1-(5-Phospho-D-ribosyl)imidazole-4-carboxamide ⇌ 5-Formamido-1-(5-phospho-D-ribosyl)imidazole-4-carboxamide + 5,6,7,8-Tetrahydrofolate in the cytosol. Phosphoribosylaminoimidazolecarboxamide Formyltransferase (EC 2.1.2.3), encoded by 1005511.3.5112_12.peg. Rhea 22195; KEGG R04560; MetaNetX MNXR95639.
- H2O + IMP ⇌ 5-Formamido-1-(5-phospho-D-ribosyl)imidazole-4-carboxamide in the cytosol. IMP Cyclohydrolase (EC 2.1.2.3, 3.5.4.10), encoded by 1005511.3.5112_12.peg. Rhea 18448; KEGG R01127; MetaNetX MNXR100783.
- L-glutamine + H2O + 5-Phospho-alpha-D-ribose 1-diphosphate → L-glutamate + Diphosphate + 5-Phospho-beta-D-ribosylamine in the cytosol. Glutamine Phosphoribosyldiphosphate Amidotransferase (EC 2.4.2.14), encoded by 1005511.3.3280.peg. Rhea 14908; KEGG R01072; MetaNetX MNXR100287.
- ATP + Glycine + 5-Phospho-beta-D-ribosylamine → ADP + N1-(5-Phospho-D-ribosyl)glycinamide + H+ + phosphate in the cytosol. phosphoribosylglycinamide synthetase (EC 6.3.4.13), encoded by 1005511.3.5111.peg. MetaNetX MNXR69784.
- 10-Formyltetrahydrofolate + N1-(5-Phospho-D-ribosyl)glycinamide → N2-Formyl-N1-(5-phospho-D-ribosyl)glycinamide + H+ + 5,6,7,8-Tetrahydrofolate in the cytosol. phosphoribosylglycinamide formyltransferase, irreversible (EC 2.1.2.2), encoded by 1005511.3.3459_3.peg. MetaNetX MNXR2551.
- ATP + N2-Formyl-N1-(5-phospho-D-ribosyl)glycinamide + L-glutamine + H2O → ADP + 2-(Formamido)-N1-(5-phospho-D-ribosyl)acetamidine + L-glutamate + H+ + phosphate in the cytosol. Phosphoribosylformylglycinamidine Synthase (EC 6.3.5.3), encoded by 1005511.3.3525_5_6.peg or 1005511.3.3525_5_6.peg. MetaNetX MNXR103165.
- ATP + 2-(Formamido)-N1-(5-phospho-D-ribosyl)acetamidine → ADP + 5-amino-1-(5-phospho-D-ribosyl)imidazole + 2 H+ + phosphate in the cytosol. phosphoribosylaminoimidazole synthase (EC 6.3.3.1), encoded by 1005511.3.3458_8.peg. MetaNetX MNXR103157.
- 5-amino-1-(5-phospho-D-ribosyl)imidazole + ATP + Bicarbonate → 5-amino-1-(5-phospho-D-ribosyl)imidazole-4-carboxylate + ADP + H+ + phosphate in the cytosol. Phosphoribosylaminoimidazole carboxylase (EC 4.1.1.21), encoded by 1005511.3.747_15.peg. MetaNetX MNXR79878.
- 5-amino-1-(5-phospho-D-ribosyl)imidazole-4-carboxylate + L-aspartate + ATP → (S)-2-[5-Amino-1-(5-phospho-D-ribosyl)imidazole-4-carboxamido]succinate + ADP + H+ + phosphate in the cytosol. phosphoribosylaminoimidazolesuccinocarboxamide synthase (EC 6.3.2.6), encoded by 1005511.3.3434_10.peg. MetaNetX MNXR103158.
- ATP + Formate + N1-(5-Phospho-D-ribosyl)glycinamide → ADP + N2-Formyl-N1-(5-phospho-D-ribosyl)glycinamide + H+ + phosphate in the cytosol. GAR transformylase-T (EC 2.1.2.-), encoded by BD57_RS13300. MetaNetX MNXR2552.
- ATP + Inosine → ADP + H+ + IMP in the cytosol. Insosine Kinase (EC 2.7.1.73), encoded by BD57_RS22300. Rhea 21143; KEGG R01131; MetaNetX MNXR100845.